Pathway: Metabolic pathways - Burkholderia multivorans ATCC 17616 (JGI) (part 6 of 10)
KEGG pathway bmu01100
Organism: Burkholderia multivorans ATCC 17616 (JGI) (Prokaryotes > Bacteria > Betaproteobacteria > Burkholderia)
The steps and any description are KEGG's general ones. This genome's genes are matched to them by orthology.

## Pyridoxal phosphate biosynthesis, erythrose-4P => pyridoxal-P (module M00124, partly present)
4. O-Phospho-4-hydroxy-L-threonine <=> 2-Amino-3-oxo-4-phosphonooxybutyrate. O-Phospho-4-hydroxy-L-threonine + NAD+ <=> 2-Amino-3-oxo-4-phosphonooxybutyrate + NADH + H+ (R05681, EC 1.1.1.262). Catalysed by 4-hydroxythreonine-4-phosphate dehydrogenase: Bmul_0590.
5. 2-Amino-3-oxo-4-phosphonooxybutyrate <=> 3-Amino-2-oxopropyl phosphate. 2-Amino-3-oxo-4-phosphonooxybutyrate <=> 3-Amino-2-oxopropyl phosphate + CO2 (R07406, EC 1.1.1.262). Catalysed by 4-hydroxythreonine-4-phosphate dehydrogenase: Bmul_0590.
6. 3-Amino-2-oxopropyl phosphate <=> Pyridoxine phosphate. 3-Amino-2-oxopropyl phosphate + 1-Deoxy-D-xylulose 5-phosphate <=> Pyridoxine phosphate + Orthophosphate + 2 H2O (R05838, EC 2.6.99.2). Catalysed by pyridoxine 5-phosphate synthase: Bmul_2167.
7. Pyridoxine phosphate <=> Pyridoxal phosphate. Pyridoxine phosphate + Oxygen <=> Hydrogen peroxide + Pyridoxal phosphate (R00278, EC 1.4.3.5). Catalysed by pyridoxamine 5'-phosphate oxidase: Bmul_0728.

## Trehalose biosynthesis, D-glucose-1P => trehalose (module M00565, partly present)
1. D-Glucose 1-phosphate <=> ADP-glucose. Reaction R00948. No gene is listed for this step.
2. ADP-glucose <=> Amylose. Reaction R02421. No gene is listed for this step.
3. Amylose <=> Starch (R02110, EC 2.4.1.18). Catalysed by 1,4-alpha-glucan branching enzyme: Bmul_5489.
4. Starch <=> Maltodextrin. Starch + n H2O <=> (n+1) Maltodextrin (R11261, EC 3.2.1.68). Catalysed by isoamylase: Bmul_5488.
5. Maltodextrin <=> 1-alpha-D-[(1->4)-alpha-D-Glucosyl](n-1)-alpha-D-glucopyranoside (R01824, EC 5.4.99.15). Catalysed by (1->4)-alpha-D-glucan 1-alpha-D-glucosylmutase: Bmul_5485.
6. 1-alpha-D-[(1->4)-alpha-D-Glucosyl](n-1)-alpha-D-glucopyranoside <=> alpha,alpha-Trehalose. 1-alpha-D-[(1->4)-alpha-D-Glucosyl](n-1)-alpha-D-glucopyranoside + H2O <=> alpha,alpha-Trehalose + Maltodextrin (R11256, EC 3.2.1.141). Catalysed by maltooligosyltrehalose trehalohydrolase: Bmul_5487.

## Ketone body biosynthesis, acetyl-CoA => acetoacetate/3-hydroxybutyrate/acetone (module M00088, partly present)
1. Acetyl-CoA <=> Acetoacetyl-CoA. Reaction R00238 (Bmul_0543, Bmul_1370, Bmul_1484, Bmul_2462, Bmul_5347, Bmul_5365, Bmul_0580), as in step 28 of module M00087.
2. Acetoacetyl-CoA + Acetyl-CoA <=> (S)-3-Hydroxy-3-methylglutaryl-CoA. Reaction R01978. No gene is listed for this step.
3. (S)-3-Hydroxy-3-methylglutaryl-CoA <=> Acetoacetate + Acetyl-CoA. Reaction R01360 (Bmul_1554, Bmul_2955), as in step 8 of module M00036.
4. Acetoacetate <=> (R)-3-Hydroxybutanoate. (R)-3-Hydroxybutanoate + NAD+ <=> Acetoacetate + NADH + H+ (R01361, EC 1.1.1.30). Catalysed by 3-hydroxybutyrate dehydrogenase: Bmul_1065, Bmul_5312.
5. From the product of step 3: Acetoacetate <=> Acetone. Acetoacetate <=> Acetone + CO2 (R01366, EC 4.1.1.4). Catalysed by acetoacetate decarboxylase: Bmul_5311.

## GABA (gamma-Aminobutyrate) shunt (module M00027, partly present)
1. L-Glutamate <=> 4-Aminobutanoate. Reaction R00261. No gene is listed for this step.
2. 4-Aminobutanoate <=> Succinate semialdehyde. 4-Aminobutanoate + 2-Oxoglutarate <=> Succinate semialdehyde + L-Glutamate (R01648, EC 2.6.1.19). Catalysed by 4-aminobutyrate aminotransferase: Bmul_3364.
3. Succinate semialdehyde <=> Succinate. Succinate semialdehyde + NAD+ + H2O <=> Succinate + NADH + H+ (R00713, EC 1.2.1.16). Catalysed by succinate-semialdehyde dehydrogenase / glutarate-semialdehyde dehydrogenase: Bmul_3363, Bmul_4215, Bmul_6021. Alternatively: Succinate semialdehyde + NADP+ + H2O <=> Succinate + NADPH + H+ (R00714, EC 1.2.1.16, 1.2.1.79). Catalysed by succinate-semialdehyde dehydrogenase / glutarate-semialdehyde dehydrogenase: Bmul_3363, Bmul_4215, Bmul_6021.

## GABA biosynthesis, prokaryotes, putrescine => GABA (module M00136, partly present)
1. Putrescine <=> gamma-L-Glutamylputrescine. Reaction R07414. No gene is listed for this step.
2. gamma-L-Glutamylputrescine <=> gamma-Glutamyl-gamma-aminobutyraldehyde. gamma-L-Glutamylputrescine + H2O + Oxygen <=> gamma-Glutamyl-gamma-aminobutyraldehyde + Ammonia + Hydrogen peroxide (R07415, EC 1.4.3.-). Catalysed by gamma-glutamylputrescine oxidase: Bmul_2718, Bmul_2996, Bmul_3449, Bmul_3719.
3. gamma-Glutamyl-gamma-aminobutyraldehyde <=> 4-(L-gamma-Glutamylamino)butanoate. gamma-Glutamyl-gamma-aminobutyraldehyde + NAD+ + H2O <=> 4-(L-gamma-Glutamylamino)butanoate + NADH + H+ (R07417, EC 1.2.1.99). Catalysed by 4-(gamma-glutamylamino)butanal dehydrogenase: Bmul_2984. Alternatively: gamma-Glutamyl-gamma-aminobutyraldehyde + NADP+ + H2O <=> 4-(L-gamma-Glutamylamino)butanoate + NADPH + H+ (R07418, EC 1.2.1.99). Catalysed by 4-(gamma-glutamylamino)butanal dehydrogenase: Bmul_2984.
4. 4-(L-gamma-Glutamylamino)butanoate <=> 4-Aminobutanoate. Reaction R07419. No gene is listed for this step.

## Glucuronate degradation, glucuronate => pyruvate + glyceraldehyde-3P (module M00061, partly present)
1. D-Glucuronate <=> D-Fructuronate. Reaction R01482. No gene is listed for this step.
2. D-Fructuronate <=> D-Mannonate. Reaction R02454. No gene is listed for this step.
3. D-Mannonate <=> 2-Dehydro-3-deoxy-D-gluconate. D-Mannonate <=> 2-Dehydro-3-deoxy-D-gluconate + H2O (R05606, EC 4.2.1.8). Catalysed by mannonate dehydratase: Bmul_4154.
4. 2-Dehydro-3-deoxy-D-gluconate <=> 2-Dehydro-3-deoxy-6-phospho-D-gluconate. ATP + 2-Dehydro-3-deoxy-D-gluconate <=> ADP + 2-Dehydro-3-deoxy-6-phospho-D-gluconate (R01541, EC 2.7.1.45). Catalysed by 2-dehydro-3-deoxygluconokinase: Bmul_1489, Bmul_1526.
5. 2-Dehydro-3-deoxy-6-phospho-D-gluconate <=> Pyruvate + D-Glyceraldehyde 3-phosphate. Reaction R05605 (Bmul_2722), as in step 4 of module M00008.

## C1-unit interconversion, prokaryotes (module M00140, partly present)
1. Tetrahydrofolate <=> 5,10-Methylenetetrahydrofolate. Reaction R00945 (Bmul_2581, Bmul_3546), as in step 4 of module M00975.
2. 5,10-Methylenetetrahydrofolate <=> 5,10-Methenyltetrahydrofolate. 5,10-Methylenetetrahydrofolate + NADP+ <=> 5,10-Methenyltetrahydrofolate + NADPH (R01220, EC 1.5.1.5). Catalysed by methylenetetrahydrofolate dehydrogenase (NADP+) / methenyltetrahydrofolate cyclohydrolase: Bmul_1130.
3. 5,10-Methenyltetrahydrofolate <=> 10-Formyltetrahydrofolate. 5,10-Methenyltetrahydrofolate + H2O <=> 10-Formyltetrahydrofolate + H+ (R01655, EC 3.5.4.9). Catalysed by methylenetetrahydrofolate dehydrogenase (NADP+) / methenyltetrahydrofolate cyclohydrolase: Bmul_1130.
4. 10-Formyltetrahydrofolate <=> Tetrahydrofolate. Reaction R00943. No gene is listed for this step.

## Isoleucine biosynthesis, pyruvate => 2-oxobutanoate (module M00535, partly present)
1. Pyruvate <=> (R)-2-Methylmalate. Reaction R07399. No gene is listed for this step.
2. (R)-2-Methylmalate <=> 2-Methylmaleate. (R)-2-Methylmalate <=> 2-Methylmaleate + H2O (R03896, EC 4.2.1.35). Catalysed by 3-isopropylmalate/(R)-2-methylmalate dehydratase large subunit: Bmul_4630; 3-isopropylmalate/(R)-2-methylmalate dehydratase small subunit: Bmul_4628.
3. 2-Methylmaleate <=> D-erythro-3-Methylmalate. 2-Methylmaleate + H2O <=> D-erythro-3-Methylmalate (R03898, EC 4.2.1.35). Catalysed by 3-isopropylmalate/(R)-2-methylmalate dehydratase large subunit: Bmul_4630; 3-isopropylmalate/(R)-2-methylmalate dehydratase small subunit: Bmul_4628.
4. D-erythro-3-Methylmalate <=> 2-Oxobutanoate. 2-Oxobutanoate + CO2 + NADH + H+ <=> D-erythro-3-Methylmalate + NAD+ (R00994, EC 1.1.1.85). Catalysed by 3-isopropylmalate dehydrogenase: Bmul_4627.

## Und-P-alpha-L-Ara4N biosynthesis, UDP-Glc => UDP-L-Ara4FN => Und-P-alpha-L-Ara4N (module M00761, partly present)
1. UDP-glucose <=> UDP-glucuronate. Reaction R00286 (Bmul_2253, Bmul_3767, Bmul_4918), as in step 1 of module M00997.
2. UDP-glucuronate <=> UDP-L-Ara4O. Reaction R07658. No gene is listed for this step.
3. UDP-L-Ara4O <=> UDP-L-Ara4N. Reaction R07659. No gene is listed for this step.
4. UDP-L-Ara4N <=> UDP-L-Ara4FN. Reaction R07660. No gene is listed for this step.
5. UDP-L-Ara4FN <=> Undecaprenyl phosphate alpha-L-Ara4FN. UDP-L-Ara4FN + di-trans,poly-cis-Undecaprenyl phosphate <=> Undecaprenyl phosphate alpha-L-Ara4FN + UDP (R07661, EC 2.4.2.53). Catalysed by undecaprenyl-phosphate 4-deoxy-4-formamido-L-arabinose transferase: Bmul_1413.
6. Undecaprenyl phosphate alpha-L-Ara4FN <=> Undecaprenyl phosphate alpha-L-Ara4N. Undecaprenyl phosphate alpha-L-Ara4FN + H2O <=> Undecaprenyl phosphate alpha-L-Ara4N + Formate (R07662, EC 3.5.1.-). Catalysed by undecaprenyl phosphate-alpha-L-ara4FN deformylase: Bmul_1410.

## Thiamine salvage pathway, HMP/HET => TMP (module M00899, partly present)
1. 5-(2-Hydroxyethyl)-4-methylthiazole <=> 4-Methyl-5-(2-phosphooxyethyl)thiazole. Reaction R04448. No gene is listed for this step.
2. New starting compound: 4-Amino-5-hydroxymethyl-2-methylpyrimidine <=> 4-Amino-2-methyl-5-(phosphooxymethyl)pyrimidine. ATP + 4-Amino-5-hydroxymethyl-2-methylpyrimidine <=> ADP + 4-Amino-2-methyl-5-(phosphooxymethyl)pyrimidine (R03471, EC 2.7.1.49). Catalysed by hydroxymethylpyrimidine/phosphomethylpyrimidine kinase: Bmul_1236, Bmul_2527.
3. 4-Amino-2-methyl-5-(phosphooxymethyl)pyrimidine <=> 4-Amino-5-hydroxymethyl-2-methylpyrimidine diphosphate. Reaction R04509 (Bmul_1236, Bmul_2527), as in step 7 of module M00895.
4. 4-Amino-5-hydroxymethyl-2-methylpyrimidine diphosphate + 4-Methyl-5-(2-phosphooxyethyl)thiazole <=> Thiamin monophosphate. 4-Amino-5-hydroxymethyl-2-methylpyrimidine diphosphate + 4-Methyl-5-(2-phosphooxyethyl)thiazole <=> Diphosphate + Thiamin monophosphate (R03223, EC 2.5.1.3). Catalysed by thiamine-phosphate pyrophosphorylase: Bmul_0316, Bmul_4895.

## Methionine degradation (module M00035, partly present)
1. L-Methionine <=> S-Adenosyl-L-methionine. Orthophosphate + Diphosphate + S-Adenosyl-L-methionine <=> ATP + L-Methionine + H2O (R00177, EC 2.5.1.6). Catalysed by S-adenosylmethionine synthetase: Bmul_3078.
2. S-Adenosyl-L-methionine <=> S-Adenosyl-L-homocysteine. Reaction R04858. No gene is listed for this step.
3. S-Adenosyl-L-homocysteine <=> L-Homocysteine. S-Adenosyl-L-homocysteine + H2O <=> Adenosine + L-Homocysteine (R00192, EC 3.13.2.1). Catalysed by adenosylhomocysteinase: Bmul_0180.
4. L-Serine + L-Homocysteine <=> L-Cystathionine. Reaction R01290. No gene is listed for this step.

## Polyamine biosynthesis, arginine => agmatine => putrescine => spermidine (module M00133, partly present)
1. L-Arginine <=> Agmatine. L-Arginine <=> Agmatine + CO2 (R00566, EC 4.1.1.19). Catalysed by arginine decarboxylase: Bmul_0862, Bmul_3701.
2. Agmatine <=> Putrescine. Reaction R01157. No gene is listed for this step.
3. New starting compound: S-Adenosyl-L-methionine <=> S-Adenosylmethioninamine. Reaction R00178. No gene is listed for this step.
4. S-Adenosylmethioninamine + Putrescine <=> Spermidine. S-Adenosylmethioninamine + Putrescine <=> 5'-Methylthioadenosine + Spermidine (R01920, EC 2.5.1.16). Catalysed by spermidine synthase: Bmul_2749.

## Galactose degradation, Leloir pathway, galactose => alpha-D-glucose-1P (module M00632, partly present)
1. D-Galactose <=> alpha-D-Galactose (R10619, EC 5.1.3.3). Catalysed by aldose 1-epimerase: Bmul_2760, Bmul_4205, Bmul_5369.
2. alpha-D-Galactose <=> alpha-D-Galactose 1-phosphate. Reaction R01092. No gene is listed for this step.
3. alpha-D-Galactose 1-phosphate + UDP-glucose <=> UDP-alpha-D-galactose + D-Glucose 1-phosphate. Reaction R00955. No gene is listed for this step.
4. UDP-alpha-D-galactose <=> UDP-glucose. UDP-glucose <=> UDP-alpha-D-galactose (R00291, EC 5.1.3.2). Catalysed by UDP-glucose 4-epimerase: Bmul_2501.

## D-Arginine racemization, D-arginine => L-arginine (module M00947, partly present)
1. D-Arginine <=> 5-Guanidino-2-oxopentanoate. Reaction R11018. No gene is listed for this step.
2. 5-Guanidino-2-oxopentanoate <=> L-Arginine. 5-Guanidino-2-oxopentanoate + NADH + H+ + Ammonia <=> L-Arginine + NAD+ + H2O (R11031, EC 1.4.1.25). Catalysed by L-arginine dehydrogenase: Bmul_2539. Alternatively: 5-Guanidino-2-oxopentanoate + NADPH + H+ + Ammonia <=> L-Arginine + NADP+ + H2O (R11032, EC 1.4.1.25). Catalysed by L-arginine dehydrogenase: Bmul_2539.

## GDP-DDmanHep biosynthesis, sedoheptulose-7P => GDP-DDmanHep (module M01028, partly present)
1. Sedoheptulose 7-phosphate <=> D-glycero-alpha-D-manno-Heptose 7-phosphate (R09769, EC 5.3.1.28). Catalysed by D-sedoheptulose 7-phosphate isomerase: Bmul_0198.
2. D-glycero-alpha-D-manno-Heptose 7-phosphate <=> D-glycero-alpha-D-manno-Heptose 1,7-bisphosphate. Reaction R09770. No gene is listed for this step.
3. D-glycero-alpha-D-manno-Heptose 1,7-bisphosphate <=> D-glycero-alpha-D-manno-Heptose 1-phosphate. D-glycero-alpha-D-manno-Heptose 1,7-bisphosphate + H2O <=> D-glycero-alpha-D-manno-Heptose 1-phosphate + Orthophosphate (R09771, EC 3.1.3.83). Catalysed by D-glycero-D-manno-heptose 1,7-bisphosphate phosphatase: Bmul_0596, Bmul_5440.
4. D-glycero-alpha-D-manno-Heptose 1-phosphate <=> GDP-D-glycero-alpha-D-manno-heptose. Reaction R09772. No gene is listed for this step.

## Dimethylsulfoniopropionate (DMSP) degradation, demethylation pathway, DMSP => methanethiol (module M00990, partly present)
1. S,S-Dimethyl-beta-propiothetin <=> 3-(Methylthio)propanoate. Reaction R10333. No gene is listed for this step.
2. 3-(Methylthio)propanoate <=> 3-(Methylthio)propanoyl-CoA. ATP + 3-(Methylthio)propanoate + CoA <=> AMP + Diphosphate + 3-(Methylthio)propanoyl-CoA (R10820, EC 6.2.1.44). Catalysed by 3-(methylthio)propionyl---CoA ligase: Bmul_1367, Bmul_4310.
3. 3-(Methylthio)propanoyl-CoA <=> 3-(Methylthio)acryloyl-CoA. 3-(Methylthio)propanoyl-CoA + Acceptor <=> 3-(Methylthio)acryloyl-CoA + Reduced acceptor (R11130, EC 1.3.99.41). Catalysed by 3-(methylsulfanyl)propanoyl-CoA dehydrogenase: Bmul_0578, Bmul_5363.
4. 3-(Methylthio)acryloyl-CoA <=> Methanethiol + Acetaldehyde. Reaction R10936. No gene is listed for this step.

## Further reactions
(25R)-3alpha,7alpha,12alpha-Trihydroxy-5beta-cholestan-26-oyl-CoA <=> (25S)-3alpha,7alpha,12alpha-Trihydroxy-5beta-cholestan-26-oyl-CoA (R08734, EC 5.1.99.4). Catalysed by alpha-methylacyl-CoA racemase: Bmul_3291.
(25R)-3alpha,7alpha-Dihydroxy-5beta-cholestanoyl-CoA <=> (25S)-3alpha,7alpha-Dihydroxy-5beta-cholestanoyl-CoA (R08739, EC 5.1.99.4). Catalysed by alpha-methylacyl-CoA racemase: Bmul_3291.
3-Oxopropanoate <=> 3-Hydroxypropanoate. 3-Hydroxypropanoate + NADP+ <=> 3-Oxopropanoate + NADPH + H+ (R09289, EC 1.1.1.-). Catalysed by 3-hydroxy acid dehydrogenase / malonic semialdehyde reductase: Bmul_2582.
3-Hydroxypropionyl-CoA <=> Propenoyl-CoA. 3-Hydroxypropionyl-CoA <=> Propenoyl-CoA + H2O (R03045, EC 4.2.1.17). Catalysed by enoyl-CoA hydratase: Bmul_2850.
Propenoyl-CoA <=> Propanoyl-CoA. Propanoyl-CoA + NADP+ <=> Propenoyl-CoA + NADPH + H+ (R00919, EC 1.3.1.-). Catalysed by acrylyl-CoA reductase (NADPH): Bmul_3356.
trans,trans-Farnesyl diphosphate <=> Presqualene diphosphate. 2 trans,trans-Farnesyl diphosphate <=> Diphosphate + Presqualene diphosphate (R00702, EC 2.5.1.21). Catalysed by farnesyl-diphosphate farnesyltransferase: Bmul_4328.
Presqualene diphosphate <=> Squalene. Presqualene diphosphate + NADPH + H+ <=> Diphosphate + Squalene + NADP+ (R02872, EC 2.5.1.21). Catalysed by farnesyl-diphosphate farnesyltransferase: Bmul_4328.
2-Hydroxymuconate <=> gamma-Oxalocrotonate (R03966, EC 5.3.2.6). Catalysed by 4-oxalocrotonate tautomerase: Bmul_4012, Bmul_4795, Bmul_4890, Bmul_5081.
2-Hydroxy-5-methyl-cis,cis-muconate <=> 2-Oxo-5-methyl-cis-muconate (R05389, EC 5.3.2.6). Catalysed by 4-oxalocrotonate tautomerase: Bmul_4012, Bmul_4795, Bmul_4890, Bmul_5081.
3-Oxo-OPC8-CoA <=> OPC6-CoA. OPC6-CoA + Acetyl-CoA <=> CoA + 3-Oxo-OPC8-CoA (R07891, EC 2.3.1.16). Catalysed by acetyl-CoA acyltransferase: Bmul_0580.
3-Oxo-OPC6-CoA <=> OPC4-CoA. OPC4-CoA + Acetyl-CoA <=> CoA + 3-Oxo-OPC6-CoA (R07895, EC 2.3.1.16). Catalysed by acetyl-CoA acyltransferase: Bmul_0580.
3-Oxo-OPC4-CoA <=> (+)-7-Isojasmonic acid CoA. (+)-7-Isojasmonic acid CoA + Acetyl-CoA <=> CoA + 3-Oxo-OPC4-CoA (R07899, EC 2.3.1.16). Catalysed by acetyl-CoA acyltransferase: Bmul_0580.
Acetoacetyl-CoA <=> (R)-3-Hydroxybutanoyl-CoA. (R)-3-Hydroxybutanoyl-CoA + NADP+ <=> Acetoacetyl-CoA + NADPH + H+ (R01977, EC 1.1.1.36). Catalysed by acetoacetyl-CoA reductase: Bmul_0544, Bmul_1485, Bmul_5756, Bmul_5895.
2-Oxoglutarate <=> L-Glutamate. L-Glutamate + NADP+ + H2O <=> 2-Oxoglutarate + Ammonia + NADPH + H+ (R00248, EC 1.4.1.13, 1.4.1.3). Catalysed by glutamate dehydrogenase (NAD(P)+): Bmul_2715; glutamate synthase (NADPH) large chain: Bmul_0305; glutamate synthase (NADPH) small chain: Bmul_0306.
D-Erythrose 4-phosphate + Glycerone phosphate <=> Sedoheptulose 1,7-bisphosphate. Sedoheptulose 1,7-bisphosphate <=> Glycerone phosphate + D-Erythrose 4-phosphate (R01829, EC 4.1.2.13). Catalysed by fructose-bisphosphate aldolase, class II: Bmul_0672.
5'-Methylthioadenosine <=> 5-Methylthio-D-ribose. 5'-Methylthioadenosine + H2O <=> Adenine + 5-Methylthio-D-ribose (R01401, EC 3.2.2.9). Catalysed by adenosylhomocysteine nucleosidase: Bmul_1872.
5'-Methylthioadenosine <=> S-Methyl-5-thio-D-ribose 1-phosphate. 5'-Methylthioadenosine + Orthophosphate <=> Adenine + S-Methyl-5-thio-D-ribose 1-phosphate (R01402, EC 2.4.2.28). Catalysed by purine-nucleoside/S-methyl-5'-thioadenosine phosphorylase / adenosine deaminase: Bmul_1482.
4-Methylthio-2-oxobutanoic acid <=> L-Methionine. 4-Methylthio-2-oxobutanoic acid + L-Glutamate <=> L-Methionine + 2-Oxoglutarate (R07396, EC 2.6.1.57). Catalysed by aromatic-amino-acid transaminase: Bmul_1066, Bmul_4268.
Geranylgeranyl diphosphate <=> Prephytoene diphosphate. 2 Geranylgeranyl diphosphate <=> Diphosphate + Prephytoene diphosphate (R02065, EC 2.5.1.32). Catalysed by 15-cis-phytoene synthase: Bmul_1337.
Prephytoene diphosphate <=> 15-cis-Phytoene. Prephytoene diphosphate <=> Diphosphate + 15-cis-Phytoene (R04218, EC 2.5.1.32). Catalysed by 15-cis-phytoene synthase: Bmul_1337.
trans-Anhydromevalonate 5-phosphate <=> Isopentenyl phosphate. trans-Anhydromevalonate 5-phosphate <=> Isopentenyl phosphate + CO2 (R12895, EC 4.1.1.126). Catalysed by flavin prenyltransferase: Bmul_2891, Bmul_3608.
5-Oxopentanoate <=> Glutarate. 5-Oxopentanoate + NAD+ + H2O <=> Glutarate + NADH + H+ (R02401, EC 1.2.1.20). Catalysed by succinate-semialdehyde dehydrogenase / glutarate-semialdehyde dehydrogenase: Bmul_3363, Bmul_4215, Bmul_6021.
Glutarate <=> Glutaryl-CoA. Glutarate + Succinyl-CoA <=> Glutaryl-CoA + Succinate (R13035, EC 2.8.3.-). Catalysed by glutaryl-CoA transferase: Bmul_1907.
Glutaryl-CoA <=> Crotonoyl-CoA. Glutaryl-CoA + Electron-transferring flavoprotein <=> Crotonoyl-CoA + Reduced electron-transferring flavoprotein + CO2 (R02488, EC 1.3.8.6). Catalysed by glutaryl-CoA dehydrogenase: Bmul_2570.
Hydroxypyruvate <=> D-Glycerate. D-Glycerate + NAD+ <=> Hydroxypyruvate + NADH + H+ (R01388, EC 1.1.1.81). Catalysed by glyoxylate/hydroxypyruvate/2-ketogluconate reductase: Bmul_1528, Bmul_2200; glyoxylate/hydroxypyruvate reductase: Bmul_2954.
D-Glycerate <=> 2-Phospho-D-glycerate. D-Glycerate + ATP <=> 2-Phospho-D-glycerate + ADP (R08572, EC 2.7.1.165). Catalysed by glycerate 2-kinase: Bmul_1347.
2-Phosphoglycolate <=> Glycolate. 2-Phosphoglycolate + H2O <=> Glycolate + Orthophosphate (R01334, EC 3.1.3.18). Catalysed by phosphoglycolate phosphatase: Bmul_2191, Bmul_2859, Bmul_3729.
Glycolate + Oxygen <=> Glyoxylate + Hydrogen peroxide (R00475, EC 1.1.3.15). Catalysed by glycolate dehydrogenase FAD-linked subunit: Bmul_2652; glycolate dehydrogenase FAD-binding subunit: Bmul_2653; glycolate dehydrogenase iron-sulfur subunit: Bmul_2654.
Glyoxylate + L-Glutamate <=> 2-Oxoglutarate + Glycine. Glycine + 2-Oxoglutarate <=> Glyoxylate + L-Glutamate (R00372, EC 2.6.1.-). Catalysed by 2-aminoadipate transaminase: Bmul_0928, Bmul_5148.
Glyoxylate <=> Glycine. L-Alanine + Glyoxylate <=> Pyruvate + Glycine (R00369, EC 2.6.1.-). Catalysed by 2-aminoadipate transaminase: Bmul_0928, Bmul_5148.
Hydroxypyruvate <=> D-Glycerate. D-Glycerate + NADP+ <=> Hydroxypyruvate + NADPH + H+ (R01392, EC 1.1.1.79, 1.1.1.81). Catalysed by glyoxylate/hydroxypyruvate/2-ketogluconate reductase: Bmul_1528, Bmul_2200; glyoxylate/hydroxypyruvate reductase: Bmul_2954.
Uridine <=> alpha-D-Ribose 1-phosphate. Uridine + Orthophosphate <=> Uracil + alpha-D-Ribose 1-phosphate (R01876, EC 2.4.2.2). Catalysed by purine/pyrimidine-nucleoside phosphorylase: Bmul_4104.
Demethylmenaquinol <=> Menaquinol. Demethylmenaquinol + S-Adenosyl-L-methionine <=> Menaquinol + S-Adenosyl-L-homocysteine (R09736, EC 2.1.1.163). Catalysed by demethylmenaquinone methyltransferase / 2-methoxy-6-polyprenyl-1,4-benzoquinol methylase: Bmul_0567.
D-Xylulose <=> D-Xylulose 5-phosphate. ATP + D-Xylulose <=> ADP + D-Xylulose 5-phosphate (R01639, EC 2.7.1.17). Catalysed by xylulokinase: Bmul_0692, Bmul_0711, Bmul_4208.
trans-Cinnamate <=> cis-3-(3-Carboxyethenyl)-3,5-cyclohexadiene-1,2-diol. trans-Cinnamate + Oxygen + NADH + H+ <=> cis-3-(3-Carboxyethenyl)-3,5-cyclohexadiene-1,2-diol + NAD+ (R06783, EC 1.14.12.19). Catalysed by 3-phenylpropionate/trans-cinnamate dioxygenase ferredoxin reductase component: Bmul_0617, Bmul_3994; 3-phenylpropionate/trans-cinnamate dioxygenase ferredoxin component: Bmul_0616, Bmul_3982.
trans-3-Hydroxycinnamate <=> trans-2,3-Dihydroxycinnamate. trans-3-Hydroxycinnamate + Oxygen + NADH + H+ <=> trans-2,3-Dihydroxycinnamate + H2O + NAD+ (R06787, EC 1.14.13.127). Catalysed by 3-(3-hydroxy-phenyl)propionate hydroxylase: Bmul_2566, Bmul_5805.
p-Tolualdehyde <=> Toluate. p-Tolualdehyde + NADP+ + H2O <=> Toluate + NADPH + H+ (R05289, EC 1.2.1.28). Catalysed by benzaldehyde dehydrogenase (NAD): Bmul_0715.
2-Methylbenzaldehyde <=> o-Toluate. 2-Methylbenzaldehyde + NADP+ + H2O <=> o-Toluate + NADPH + H+ (R05663, EC 1.2.1.28). Catalysed by benzaldehyde dehydrogenase (NAD): Bmul_0715.
3-Methylbenzaldehyde <=> m-Methylbenzoate. 3-Methylbenzaldehyde + NADP+ + H2O <=> m-Methylbenzoate + NADPH + H+ (R05664, EC 1.2.1.28). Catalysed by benzaldehyde dehydrogenase (NAD): Bmul_0715.
(GlcNAc)4 (Man)3 (Asn)1 <=> (GlcNAc)5 (Man)3 (Asn)1. UDP-N-acetyl-D-glucosamine + G00015 <=> UDP + G00019 (R05986, EC 2.4.1.144). Catalysed by beta-1,4-mannosyl-glycoprotein beta-1,4-N-acetylglucosaminyltransferase: Bmul_0967.
3,4-Dihydroxy-L-phenylalanine <=> 4,5-seco-Dopa. 3,4-Dihydroxy-L-phenylalanine + Oxygen <=> 4,5-seco-Dopa (R08836, EC 1.13.11.-). Catalysed by 4,5-DOPA dioxygenase extradiol: Bmul_2892.
Coproporphyrin III <=> Fe-coproporphyrin III. Fe-coproporphyrin III + 2 H+ <=> Coproporphyrin III + Fe2+ (R11329, EC 4.99.1.9). Catalysed by protoporphyrin/coproporphyrin ferrochelatase: Bmul_2638.
Pyruvate <=> L-Alanine. L-Alanine + 2-Oxoglutarate <=> Pyruvate + L-Glutamate (R00258, EC 2.6.1.2). Catalysed by alanine-synthesizing transaminase: Bmul_1418.
N-Acetyl-L-citrulline <=> L-Citrulline. N-Acetyl-L-citrulline + H2O <=> Acetate + L-Citrulline (R09107, EC 3.5.1.16). Catalysed by acetylornithine deacetylase: Bmul_1326, Bmul_5407.
Anthraniloyl-CoA <=> 2-Methylquinolin-4-ol. Anthraniloyl-CoA + 2 Malonyl-CoA <=> 2-Methylquinolin-4-ol + 3 CO2 + 3 CoA (R12049, EC 2.3.1.-). Catalysed by acyl carrier protein: Bmul_2180.
Indoleglycerol phosphate <=> Indole. Indoleglycerol phosphate <=> Indole + D-Glyceraldehyde 3-phosphate (R02340, EC 4.2.1.20). Catalysed by tryptophan synthase alpha chain: Bmul_4620; tryptophan synthase beta chain: Bmul_4622.
Acetate <=> Acetyl-CoA. ATP + Acetate + CoA <=> AMP + Diphosphate + Acetyl-CoA (R00235, EC 6.2.1.1). Catalysed by acetyl-CoA synthetase: Bmul_1085, Bmul_1992, Bmul_3657, Bmul_5345, Bmul_5976.
L-Gulonate <=> L-Gulono-1,4-lactone. L-Gulono-1,4-lactone + H2O <=> L-Gulonate (R02933, EC 3.1.1.17). Catalysed by gluconolactonase: Bmul_4704.
5,10-Methylenetetrahydrofolate <=> 5-Methyltetrahydrofolate. 5-Methyltetrahydrofolate + NAD+ <=> 5,10-Methylenetetrahydrofolate + NADH + H+ (R07168, EC 1.5.1.54). Catalysed by methylenetetrahydrofolate reductase (NADH): Bmul_0182.
L-4-Hydroxyphenylglycine + L-Arginine + L-Serine <=> Nocardicin G. 5 ATP + 3 L-4-Hydroxyphenylglycine + L-Arginine + L-Serine + H2O <=> 5 AMP + 5 Diphosphate + Nocardicin G + L-4-Hydroxyphenylglycyl-L-arginine (R10880). Catalysed by MbtH protein: Bmul_1605.
D-Glyceraldehyde 3-phosphate <=> 3-Phospho-D-glycerate. D-Glyceraldehyde 3-phosphate + NADP+ + H2O <=> 3-Phospho-D-glycerate + NADPH + H+ (R01058, EC 1.2.1.9). Catalysed by glyceraldehyde-3-phosphate dehydrogenase (NADP+): Bmul_5161.
Phosphoenolpyruvate <=> 3-Phosphonopyruvate (R00661, EC 5.4.2.9). Catalysed by phosphoenolpyruvate phosphomutase: Bmul_4471.
3-Phosphonopyruvate <=> Phosphonoacetaldehyde. 3-Phosphonopyruvate <=> Phosphonoacetaldehyde + CO2 (R04053, EC 4.1.1.82). Catalysed by phosphonopyruvate decarboxylase: Bmul_4472.
Thiamin monophosphate <=> Thiamine. Thiamin monophosphate + H2O <=> Thiamine + Orthophosphate (R02135, EC 3.1.3.100). Catalysed by ribosome biogenesis GTPase / thiamine phosphate phosphatase: Bmul_2227.
2-trans,6-trans-Farnesal <=> Farnesoic acid. 2-trans,6-trans-Farnesal + NAD+ + H2O <=> Farnesoic acid + NADH + H+ (R08146, EC 1.2.1.3). Catalysed by aldehyde dehydrogenase (NAD+): Bmul_0874, Bmul_1505, Bmul_4984, Bmul_6014, Bmul_6072.
L-Threonine <=> 2-Oxobutanoate. L-Threonine <=> 2-Oxobutanoate + Ammonia (R00996, EC 4.3.1.19). Catalysed by threonine dehydratase: Bmul_0562, Bmul_1325, Bmul_6145.
S-Adenosyl-L-homocysteine <=> S-Ribosyl-L-homocysteine. S-Adenosyl-L-homocysteine + H2O <=> S-Ribosyl-L-homocysteine + Adenine (R00194, EC 3.2.2.9). Catalysed by adenosylhomocysteine nucleosidase: Bmul_1872.
7,8-Dihydroneopterin 3'-triphosphate <=> 6-Pyruvoyltetrahydropterin. 7,8-Dihydroneopterin 3'-triphosphate <=> 6-Pyruvoyltetrahydropterin + Triphosphate (R04286, EC 4.2.3.12). Catalysed by 6-pyruvoyltetrahydropterin/6-carboxytetrahydropterin synthase: Bmul_3114.
L-Serine <=> O-Acetyl-L-serine. L-Serine + Acetyl-CoA <=> O-Acetyl-L-serine + CoA (R00586, EC 2.3.1.30). Catalysed by serine O-acetyltransferase: Bmul_1198, Bmul_5293.
Ammonia <=> L-Glutamine. ATP + L-Glutamate + Ammonia <=> ADP + Orthophosphate + L-Glutamine (R00253, EC 6.3.1.2). Catalysed by glutamine synthetase: Bmul_1107, Bmul_1122, Bmul_2988, Bmul_3721.
(2R)-3-Sulfolactate <=> 3-Sulfopyruvate. (2R)-3-Sulfolactate + NAD+ <=> 3-Sulfopyruvate + NADH + H+ (R07136, EC 1.1.1.37). Catalysed by malate dehydrogenase: Bmul_4651.
N(gamma)-Acetyldiaminobutyrate <=> Ectoine. N(gamma)-Acetyldiaminobutyrate <=> H2O + Ectoine (R06979, EC 4.2.1.108). Catalysed by L-ectoine synthase: Bmul_4085.
3-Oxopropanoate <=> Acetyl-CoA. 3-Oxopropanoate + CoA + NAD+ <=> Acetyl-CoA + CO2 + NADH + H+ (R00705, EC 1.2.1.18, 1.2.1.27). Catalysed by malonate-semialdehyde dehydrogenase (acetylating) / methylmalonate-semialdehyde dehydrogenase: Bmul_1883, Bmul_3658, Bmul_4293, Bmul_4542.
3-Oxopropanoate <=> Acetyl-CoA. 3-Oxopropanoate + CoA + NADP+ <=> Acetyl-CoA + CO2 + NADPH + H+ (R00706, EC 1.2.1.18). Catalysed by malonate-semialdehyde dehydrogenase (acetylating) / methylmalonate-semialdehyde dehydrogenase: Bmul_1883, Bmul_3658, Bmul_4293, Bmul_4542.
Reduced FMN <=> FMN. Reduced FMN + NAD+ <=> FMN + NADH + H+ (R05705, EC 1.5.1.36). Catalysed by flavin reductase (NADH): Bmul_5076, Bmul_5089; flavin-dependent trigonelline monooxygenase, reductase component: Bmul_6116, Bmul_6121.
3-Aminopropanal <=> beta-Alanine. 3-Aminopropanal + NAD+ + H2O <=> beta-Alanine + NADH + H+ (R00904, EC 1.2.1.3). Catalysed by aldehyde dehydrogenase (NAD+): Bmul_0874, Bmul_1505, Bmul_4984, Bmul_6014, Bmul_6072.
8-Amino-7-(carboxyamino)nonanoate <=> Dethiobiotin. 8-Amino-7-(carboxyamino)nonanoate + ATP <=> Dethiobiotin + ADP + Orthophosphate (R12934, EC 6.3.3.3). Catalysed by dethiobiotin synthetase: Bmul_0372.
CDP-4-dehydro-6-deoxy-D-glucose <=> CDP-4-dehydro-3,6-dideoxy-D-glucose. CDP-4-dehydro-3,6-dideoxy-D-glucose + NAD+ + H2O <=> CDP-4-dehydro-6-deoxy-D-glucose + NADH + H+ (R03391, EC 1.17.1.1). Catalysed by CDP-4-dehydro-6-deoxyglucose reductase, E3: Bmul_0805.
CDP-4-dehydro-6-deoxy-D-glucose <=> CDP-4-dehydro-3,6-dideoxy-D-glucose. CDP-4-dehydro-3,6-dideoxy-D-glucose + NADP+ + H2O <=> CDP-4-dehydro-6-deoxy-D-glucose + NADPH + H+ (R03392, EC 1.17.1.1). Catalysed by CDP-4-dehydro-6-deoxyglucose reductase, E3: Bmul_0805.
L-Histidine <=> Hercynine. L-Histidine + 3 S-Adenosyl-L-methionine + H+ <=> Hercynine + 3 S-Adenosyl-L-homocysteine (R01169, EC 2.1.1.44). Catalysed by L-histidine Nalpha-methyltransferase: Bmul_0024.
1D-myo-Inositol 3-phosphate <=> myo-Inositol. 1D-myo-Inositol 3-phosphate + H2O <=> myo-Inositol + Orthophosphate (R01187, EC 3.1.3.25). Catalysed by myo-inositol-1(or 4)-monophosphatase: Bmul_1196.
Glycerone <=> Glycerone phosphate. ATP + Glycerone <=> ADP + Glycerone phosphate (R01011, EC 2.7.1.29). Catalysed by triose/dihydroxyacetone kinase / FAD-AMP lyase (cyclizing): Bmul_6137.
N4-Acetylaminobutanal <=> 4-Acetamidobutanoate. N4-Acetylaminobutanal + NAD+ + H2O <=> 4-Acetamidobutanoate + NADH + H+ (R05050, EC 1.2.1.3). Catalysed by aldehyde dehydrogenase (NAD+): Bmul_0874, Bmul_1505, Bmul_4984, Bmul_6014, Bmul_6072.
